NAD Metabolism in Blattabacterium sp Cryptocercus punctulatus str Cpu
Subsystem of EMBL GEMs Blattabacterium sp Cryptocercus punctulatus str Cpu, a genome-scale metabolic model of Blattabacterium sp Cryptocercus punctulatus str Cpu. It holds 5 reactions and 3 genes.
The model file names no subsystems; reactions are grouped by the subsystem or pathway that their identifiers have in BiGG, VMH, KEGG or MetaCyc, so a group may be only a fragment of its pathway.

1. Nicotinate-mononucleotide adenylyltransferase, EC 6.3.5.1
   ATP + Deamino-NAD+ + L-Glutamine + H2O → AMP + L-Glutamate + H+ + NAD+ + Diphosphate  (cytosol)
   Genes: WP_014246457.1

2. Nicotinamide ribonucleotide phosphohydrolase, EC 3.1.3.5
   H2O + NMN → Phosphate + N Ribosylnicotinamide C11H15N2O5  (cytosol)
   Genes: WP_014246388.1

3. Purine nucleoside phosphorylase, EC 2.4.2.1
   Phosphate + N Ribosylnicotinamide C11H15N2O5 ⇌ H+ + Nicotinamide + Alpha-D-Ribose 1-phosphate  (cytosol)
   Genes: WP_014246286.1

4. Nicotinate D-ribonucleotide synthase (ATP), EC 2.7.1.173
   ATP + Nicotinate D-ribonucleoside → ADP + H+ + Nicotinate D-ribonucleotide  (cytosol)

5. 5'-nucleotidase, EC 3.1.3.5
   H2O + Nicotinate D-ribonucleotide → Phosphate + Nicotinate D-ribonucleoside  (cytosol)
   Genes: WP_014246388.1